One subsystem of 784613.4 (emmamglass/ProbioticsAndWomensHealth), a genome-scale metabolic model of Lactobacillus delbrueckii subsp. bulgaricus PB2003/044-T3-4: 8 reactions and 9 genes.
The model file names no subsystems; reactions are grouped by the subsystem or pathway that their identifiers have in BiGG, VMH, KEGG or MetaCyc, so a group may be only a fragment of its pathway.
Gene identifiers with a prefix, such as lde:LDBND_1140, appear to be sequence matches in KEGG and can belong to other species.

- 5'-Deoxy-5-fluorocytidine + H2O + H+ <=> Doxifluridine + NH3 in the cytosol. 5'-deoxy-5-fluorocytidine aminohydrolase (EC 3.5.4.5), encoded by lde:LDBND_1140 or sagp:V193_04415.
- Floxuridine + ATP <=> 5-Fluorodeoxyuridine monophosphate + ADP + H+ in the cytosol. ATP:5-fluorodeoxyuridine 5'-phosphotransferase (EC 2.7.1.21), encoded by ldb:Ldb0700.
- 6-Methylmercaptopurine + PRPP <=> 6-Methylthioinosine-5'-monophosphate + PPi + H+ in the cytosol. 6-Methylthiopurine 5'-Monophosphate Ribonucleotide:Diphosphate Phospho-D-Ribosyltransferase (EC 2.4.2.8), encoded by lde:LDBND_0480.
- Mercaptopurine + PRPP <=> 6-Thioinosine 5'-monophosphate + PPi + H+ in the cytosol. 6-Thioinosine 5'-Monophosphate:Diphosphate Phospho-D-Ribosyltransferase (EC 2.4.2.8), encoded by lde:LDBND_0480.
- H2O + NAD + 6-Thioinosine 5'-monophosphate <=> 6-Thioxanthine 5'-monophosphate + NADH + H+ in the cytosol. 6-thioinosine 5'-monophosphate:NAD+ oxidoreductase (EC 1.1.1.205), encoded by lde:LDBND_0256.
- 6-Thioxanthine 5'-monophosphate + H2O + ATP + L-Glutamine <=> 6-Thioguanosine monophosphate + PPi + AMP + L-Glutamate + 3 H+ in the cytosol. 6-Thioxanthine 5'-Monophosphate:L-Glutamine Amido-Ligase (Amp-Forming) (EC 6.3.5.2), encoded by lpp:lpp2859 or lde:LDBND_0257.
- Thioguanine + PRPP <=> PPi + H+ + 6-Thioguanosine monophosphate in the cytosol. 6-Thioguanosine Monophosphate:Diphosphate Phospho-D-Ribosyltransferase (EC 2.4.2.8), encoded by lde:LDBND_0480.
- 5-Fluorouridine + ATP <=> 5-Fluorouridine monophosphate + ADP + H+ in the cytosol. ATP:5-fluorouridine 5'-phosphotransferase (EC 2.7.1.48), encoded by lde:LDBND_0459 or lde:LDBND_0458.

Genes: lde:LDBND_1140, sagp:V193_04415, lpp:lpp2859, lde:LDBND_0257, ldb:Ldb0700, lde:LDBND_0480, lde:LDBND_0459, lde:LDBND_0458, lde:LDBND_0256

Subsystem: Drug metabolism - other enzymes